A KEGG organism pathway
Organism: Streptococcus pneumoniae TCH8431/19A (serotype 19A) (Prokaryotes > Bacteria > Bacilli > Streptococcus)
The steps and any description are KEGG's general ones. This genome's genes are matched to them by orthology.
Only part of this genome's gene assignments is listed here.

[Genes]
* mraY (HMPREF0837_10639): phospho-N-acetylmuramoyl-pentapeptide-transferase [K01000; EC 2.7.8.13]
* alr (HMPREF0837_11940): alanine racemase [K01775; EC 5.1.1.1]
* HMPREF0837_11913: D-ala D-ala ligase N-terminal domain protein [K01921; EC 6.3.2.4]
* murF (HMPREF0837_11912): UDP-N-acetylmuramoyl-tripeptide--D-alanyl-D-alanine ligase [K01929; EC 6.3.2.10]
* HMPREF0837_10979: glycosyltransferase family 28 C-terminal domain protein [K02563; EC 2.4.1.227]
* HMPREF0837_10919: serine-type D-Ala-D-Ala carboxypeptidase [K07260; EC 3.4.17.14]

The pathway described above: Vancomycin resistance - Streptococcus pneumoniae TCH8431/19A (serotype 19A)
KEGG pathway snc01502
Class: Human Diseases > Drug resistance: antimicrobial
